Nucleotide Metabolism in an organism or community that the file does not name
Subsystem of SRR9205603.asm1 (Gibbons-Lab/2021_microbiome_course_data), a genome-scale metabolic model of an organism or community that the file does not name. It holds 42 reactions and 18 genes.
The model file names no subsystems; reactions are grouped by the subsystem or pathway that their identifiers have in BiGG, VMH, KEGG or MetaCyc, so a group may be only a fragment of its pathway.

1. Adenylate kinase (Inorganic triphosphate) (ADK2), EC 2.7.4.3
   AMP + Inorganic triphosphate ⇌ ADP + Diphosphate  (cytosol)
   Genes: k141_21_7
   MetaNetX MNXR95451

2. Adenylate kinase (Inorganic triphosphate) (ADK2_1)
   AMP + Inorganic triphosphate ⇌ ADP + Diphosphate  (cytosol)
   Genes: k141_21_7

3. NCAIR synthetase and NCAIR mutase (AIRC4)
   5-amino-1-(5-phospho-D-ribosyl)imidazole + ATP + Bicarbonate → 5-amino-1-(5-phospho-D-ribosyl)imidazole-4-carboxylate + ADP + H+ + Phosphate  (cytosol)
   Genes: k141_32_35

4. Aspartate carbamoyltransferase (ASPCT_2)
   L-Aspartate + Carbamoyl phosphate → N-Carbamoyl-L-aspartate + H+ + Phosphate  (cytosol)
   Genes: k141_157_44

5. ATP pyridoxal 5'-phosphotransferase (ATPX5P)
   ATP + Pyridoxamine → ADP + Pyridoxamine 5'-phosphate + H+  (cytosol)
   Genes: k141_100_24

6. DTTP cytidine 5'-phosphotransferase (CDDTPP)
   Cytidine + DTTP ⇌ CMP + DTDP + H+  (cytosol)
   Genes: k141_59_194

7. CMP deaminase (CMPDAi), EC 3.5.4.12
   CMP + H2O + H+ → Ammonium + UMP  (cytosol)
   Genes: k141_140_31 or k141_59_108
   MetaNetX MNXR96803

8. CTP synthase  NH3 (CTPS1), EC 6.3.4.2
   ATP + Ammonium + UTP → ADP + CTP + 2 H+ + Phosphate  (cytosol)
   Genes: k141_162_62
   Rhea 16597, 16598; KEGG R00571; MetaNetX MNXR96944

9. Cytidine kinase (ATP) (CYTDK1_1)
   ATP + Cytidine → ADP + CMP + H+  (cytosol)
   Genes: k141_59_194

10. Cytidine kinase (GTP) (CYTDK2_1)
   Cytidine + GTP → CMP + GDP + H+  (cytosol)
   Genes: k141_59_194

11. Cytidylate kinase (dCMP,dGTP) (CYTK11_1)
   Cytidine + DGTP ⇌ CMP + DGDP + H+  (cytosol)
   Genes: k141_59_194

12. DATP cytidine 5'-phosphotransferase (DACTPP)
   Cytidine + DATP → CMP + DADP + H+  (cytosol)
   Genes: k141_59_194

13. DATP uridine 5'-phosphotransferase (DAUPP)
   DATP + Uridine → DADP + UMP + H+  (cytosol)
   Genes: k141_59_194

14. DCTP cytidine 5'-phosphotransferase (DCPP)
   Cytidine + DCTP → CMP + DCDP + H+  (cytosol)
   Genes: k141_59_194

15. DGTP uridine 5'-phosphotransferase (DGUPP)
   DGTP + Uridine → DGDP + UMP + H+  (cytosol)
   Genes: k141_59_194

16. Dihydoorotic acid dehydrogenase NAD (DHORD6)
   (S)-Dihydroorotate + NAD+ → H+ + NADH + Orotate  (cytosol)
   Genes: k141_42_5 and k141_42_6

17. Deoxyribokinase (DRBK_1)
   ATP + Deoxyribose → 2-Deoxy-D-ribose 5-phosphate + ADP + H+  (cytosol)
   Genes: k141_109_59

18. DTTP uridine 5'-phosphotransferase (DTUPP)
   DTTP + Uridine → DTDP + UMP + H+  (cytosol)
   Genes: k141_59_194

19. DUTP cytidine 5'-phosphotransferase (DUCYTP)
   Cytidine + DUTP → CMP + DUDP + H+  (cytosol)
   Genes: k141_59_194

20. DUTP diphosphatase (DUTPDP_1)
   DUTP + H2O → DUMP + Diphosphate + H+  (cytosol)
   Genes: k141_137_79

21. 5'-nucleotidase (dUMP) (NTD1_1)
   DUMP + H2O → Deoxyuridine + Phosphate  (cytosol)
   Genes: k141_32_12 or k141_86_122

22. Deoxyuridine kinase (ATP:Deoxyuridine) (DURIK1_1)
   ATP + Deoxyuridine → ADP + DUMP + H+  (cytosol)
   Genes: k141_86_122

23. Deoxyuridine phosphorylase (DURIPP_1)
   Deoxyuridine + Phosphate ⇌ 2-Deoxy-D-ribose 1-phosphate + Uracil  (cytosol)
   Genes: k141_69_37

24. Purine-nucleoside phosphorylase (Deoxyadenosine) (PUNP2_1)
   Deoxyadenosine + Phosphate ⇌ 2-Deoxy-D-ribose 1-phosphate + Adenine  (cytosol)
   Genes: k141_69_37

25. Purine-nucleoside phosphorylase (Deoxyguanosine) (PUNP4_1)
   Deoxyguanosine + Phosphate ⇌ 2-Deoxy-D-ribose 1-phosphate + Guanine  (cytosol)
   Genes: k141_69_37

26. Purine-nucleoside phosphorylase (Deoxyinosine) (PUNP6_1)
   Deoxyinosine + Phosphate ⇌ 2-Deoxy-D-ribose 1-phosphate + Hypoxanthine  (cytosol)
   Genes: k141_69_37

27. Purine-nucleoside phosphorylase (Inosine) (PUNP5_1)
   Inosine + Phosphate ⇌ Hypoxanthine + Alpha-D-Ribose 1-phosphate  (cytosol)
   Genes: k141_69_37

28. Purine-nucleoside phosphorylase (Adenosine) (PUNP1_1)
   Adenosine + Phosphate ⇌ Adenine + Alpha-D-Ribose 1-phosphate  (cytosol)
   Genes: k141_69_37

29. Purine-nucleoside phosphorylase (Xanthosine) (PUNP7_1)
   Phosphate + Xanthosine ⇌ Alpha-D-Ribose 1-phosphate + Xanthine  (cytosol)
   Genes: k141_69_37

30. Pyrimidine-nucleoside phosphorylase (cytosine) (PYNP1_1)
   Cytidine + Phosphate ⇌ Cytosine + Alpha-D-Ribose 1-phosphate  (cytosol)

31. DUTP uridine 5'-phosphotransferase (DUUPP)
   DUTP + Uridine → DUDP + UMP + H+  (cytosol)
   Genes: k141_59_194

32. Glutamyl-tRNA synthetase (GLUTRS_3)
   ATP + L-Glutamate + TRNA (Glu) → AMP + L-Glutamyl-tRNA(Glu) + Diphosphate  (cytosol)
   Genes: k141_37_8

33. 5-Methylcytosine aminohydrolase (MCSNAH), EC 3.5.4.1
   5-Methylcytosine + H2O + H+ → Ammonium + Thymine  (cytosol)
   Genes: k141_86_84
   Rhea 30759, 30760; KEGG R01411; MetaNetX MNXR101425

34. Purine-nucleoside phosphorylase (Guanosine) (PUNP3_1)
   Guanosine + Phosphate → Guanine + Alpha-D-Ribose 1-phosphate  (cytosol)
   Genes: k141_69_37

35. Thymidine kinase (ATP:thymidine) (TMDK1_1)
   ATP + Thymidine → ADP + DTMP + H+  (cytosol)
   Genes: k141_86_122

36. UTP cytidine 5'-phosphotransferase (UCPP)
   Cytidine + UTP → CMP + UDP + H+  (cytosol)
   Genes: k141_59_194

37. DCTP uridine 5'-phosphotransferase (UDCTPP)
   DCTP + Uridine → DCDP + UMP + H+  (cytosol)
   Genes: k141_59_194

38. UTP uridine 5'-phosphotransferase (UDUPP)
   Uridine + UTP → UDP + UMP + H+  (cytosol)
   Genes: k141_59_194

39. Uridine kinase (ATP:Uridine) (URIK1_1)
   ATP + Uridine → ADP + UMP + H+  (cytosol)
   Genes: k141_59_194

40. Uridine kinase (GTP:Uridine) (URIK2_1)
   GTP + Uridine → GDP + UMP + H+  (cytosol)
   Genes: k141_59_194

41. Uridine kinase (ITP:Uridine) (URIK3_1)
   ITP + Uridine → IDP + UMP + H+  (cytosol)
   Genes: k141_59_194

42. ITP cytidine 5'-phosphotransferase (UUPP)
   Cytidine + ITP → CMP + IDP + H+  (cytosol)
   Genes: k141_110_3